De Novo Triacylglycerol Biosynthesis TG(15:0/18:1(9Z)/22:0) (SMP0088894, PW089913)

Organism: Rattus norvegicus
Category: Metabolic

Summary:
A triglyceride (TG, triacylglycerol, TAG, or triacylglyceride) is an ester derived from glycerol and three fatty acids. Triglycerides are the main constituents of body fat in humans and other animals, as well as vegetable fat. They are also present in the blood to enable the bidirectional transference of adipose fat and blood glucose from the liver, and are a major component of human skin oils (Wikipedia). De novo biosynthesis of triglycerides is also known as the phosphatidic acid pathway, and it is mainly associated with the liver and adipose tissue. All membrane-localized enzymes are coloured dark green in the image. First, dihydroxyacetone phosphate (or glycerone phosphate) from glycolysis is used by the cytosolic enzyme glycerol-3-phosphate dehydrogenase [NAD(+)] to synthesize sn-glycerol 3-phosphate. Second, the mitochondrial outer membrane enzyme glycerol-3-phosphate acyltransferase esterifies an acyl-group to the sn-1 position of sn-glycerol 3-phosphate to form 1-acyl-sn-glycerol 3-phosphate (lysophosphatidic acid or LPA). The next three steps are localized to the endoplasmic reticulum membrane. The enzyme 1-acyl-sn-glycerol-3-phosphate acyltransferase converts LPA into phosphatidic acid (1,2-diacyl-sn-glycerol 3-phosphate) by esterifying an acyl-group to the sn-2 position of the glycerol backbone. Next, magnesium-dependent phosphatidate phosphatase catalyzes the conversion of phosphatidic acid into diacylglycerol. Last, the enzyme diacylglycerol O-acyltransferase synthesizes triacylglycerol from diacylglycerol and a fatty acyl-CoA.

Reactions and transport:
1. NADH + Dihydroxyacetone phosphate + Hydrogen Ion => NAD + Glycerol 3-phosphate; catalysed by Glycerol-3-phosphate dehydrogenase [NAD(+)], cytoplasmic (Gpd1l)
2. Pentadecanoyl-CoA + Glycerol 3-phosphate => Coenzyme A + LPA(15:0/0:0); catalysed by Glycerol-3-phosphate acyltransferase 2, mitochondrial (Gpat2)
3. Transport: LPA(15:0/0:0) [Mitochondrial Outer Membrane] => LPA(15:0/0:0) [Endoplasmic Reticulum Membrane]
4. Oleoyl-CoA + LPA(15:0/0:0) => Coenzyme A + PA(15:0/18:1(9Z)); catalysed by 1-acylglycerol-3-phosphate O-acyltransferase 1
5. Water + PA(15:0/18:1(9Z)) => DG(15:0/18:1(9Z)/0:0) + Phosphate; catalysed by Lipin 2
6. DG(15:0/18:1(9Z)/0:0) + Docosanoyl-CoA => Coenzyme A + TG(15:0/18:1(9Z)/22:0); catalysed by Diacylglycerol O-acyltransferase (Dgat1)

Linked pathways:
Glycolysis via Dihydroxyacetone phosphate

Proteins:
Glycerol-3-phosphate dehydrogenase [NAD(+)] (Gpd1l, D3ZAP9); Glycerol-3-phosphate acyltransferase 2, mitochondrial (Gpat2, D3ZI76); 1-acylglycerol-3-phosphate O-acyltransferase 1; Lipin 2; Diacylglycerol O-acyltransferase 1 (Dgat1, Q9ERM3)

Metabolites:
Coenzyme A; DG(15:0/18:1(9Z)/0:0); Dihydroxyacetone phosphate; Docosanoyl-CoA; Glycerol 3-phosphate; Hydrogen Ion; LPA(15:0/0:0); NAD; NADH; Oleoyl-CoA; PA(15:0/18:1(9Z)); Pentadecanoyl-CoA; Phosphate; TG(15:0/18:1(9Z)/22:0); Water